Entner-Doudoroff pathway II (non-phosphorylative) in an organism or community that the file does not name
Subsystem of output_pathwaytools_HS (PaulineGHG/aucomana), a genome-scale metabolic model of an organism or community that the file does not name. It holds 4 reactions and 5 genes.

1. glycerate kinase
   D-glycerate + ATP => H+ + 2-phospho-D-glycerate + ADP  (cytosol)
   Genes: (CP000802_1_3313) or (CP000802_1_0587)

2. phosphopyruvate hydratase
   2-phospho-D-glycerate <=> H2O + phosphoenolpyruvate  (cytosol)
   Genes: CP000802_1_2914

3. pyruvate kinase I
   H+ + phosphoenolpyruvate + ADP => ATP + pyruvate  (cytosol)
   Genes: (CP000802_1_1749) or (CP000802_1_1941)

4. D-Glucono-1,5-lactone lactonohydrolase
   D-glucono-1,5-lactone + H2O => H+ + D-gluconate  (cytosol)